# Cardiolipin Biosynthesis CL(18:2(9Z,12Z)/20:3(11Z,14Z,17Z)/22:5(7Z,10Z,13Z,16Z,19Z)/22:5(4Z,7Z,10Z,13Z,16Z)) (SMP0248202, PW249965)

Organism: Homo sapiens
Category: Metabolite Pathway / Metabolic

## Summary
Cardiolipin (CL) is an important component of the inner mitochondrial membrane where it constitutes about 20% of the total lipid composition. It is essential for the optimal function of numerous enzymes that are involved in mitochondrial energy metabolism (Wikipedia). Cardiolipin biosynthesis occurs mainly in the mitochondria, but there also exists an alternative synthesis route for CDP-diacylglycerol that takes place in the endoplasmic reticulum. This second route may supplement this pathway. All membrane-localized enzymes are coloured dark green in the image. First, dihydroxyacetone phosphate (or glycerone phosphate) from glycolysis is used by the cytosolic enzyme glycerol-3-phosphate dehydrogenase [NAD(+)] to synthesize sn-glycerol 3-phosphate. Second, the mitochondrial outer membrane enzyme glycerol-3-phosphate acyltransferase esterifies an acyl-group to the sn-1 position of sn-glycerol 3-phosphate to form 1-acyl-sn-glycerol 3-phosphate (lysophosphatidic acid or LPA). Third, the enzyme 1-acyl-sn-glycerol-3-phosphate acyltransferase converts LPA into phosphatidic acid (PA or 1,2-diacyl-sn-glycerol 3-phosphate) by esterifying an acyl-group to the sn-2 position of the glycerol backbone. PA is then transferred to the inner mitochondrial membrane to continue cardiolipin synthesis. Fourth, magnesium-dependent phosphatidate cytidylyltransferase catalyzes the conversion of PA into CDP-diacylglycerol. Fifth, CDP-diacylglycerol--glycerol-3-phosphate 3-phosphatidyltransferase synthesizes phosphatidylglycerophosphate (PGP). Sixth, phosphatidylglycerophosphatase and protein-tyrosine phosphatase dephosphorylates PGP to form phosphatidylglycerol (PG). Last, cardiolipin synthase catalyzes the synthesis of cardiolipin by transferring a phosphatidyl group from a second CDP-diacylglycerol to PG. It requires a divalent metal cation cofactor.

## Reactions among these elements
1. Dihydroxyacetone phosphate + NADH => Glycerol 3-phosphate + NAD; catalyst: Glycerol-3-phosphate dehydrogenase [NAD(+)], cytoplasmic (GPD1)
2. Linoleoyl-CoA + Glycerol 3-phosphate => Coenzyme A + LysoPA(18:2(9Z,12Z)/0:0); catalyst: Glycerol-3-phosphate acyltransferase (GPAM), glycerol-3-phosphate acyltransferase

## Proteins
Glycerol-3-phosphate dehydrogenase [NAD(+)], cytoplasmic (GPD1, P21695); 1-Acyl-sn-glycerol-3-phosphate acyltransferase epsilon (AGPAT5, Q9NUQ2); Phosphatidate cytidylyltransferase 2 (CDS2, O95674); CDP-diacylglycerol--glycerol-3-phosphate 3-phosphatidyltransferase, mitochondrial (PGS1, Q32NB8); Phosphatidylglycerophosphatase and protein-tyrosine phosphatase 1 (PTPMT1, Q8WUK0); Cardiolipin synthase (CRLS1, Q9UJA2); Glycerol-3-phosphate acyltransferase

## Genes in the diagram
GPAM

## Metabolites
CDP-DG(22:5(7Z,10Z,13Z,16Z,19Z)/22:5(4Z,7Z,10Z,13Z,16Z)); Coenzyme A; Cytidine monophosphate; Cytidine triphosphate; Dihydroxyacetone phosphate; Eicosatrienoyl-CoA; Glycerol 3-phosphate; Hydrogen Ion; Linoleoyl-CoA; LysoPA(18:2(9Z,12Z)/0:0); NAD; NADH; PG(16:0/16:0); Phosphate; Pyrophosphate; Water

## References
PMID 16678169, PMID 21173190, PMID 22409430, PMID 16460752, PMID 24549054, PMID 7772607, PMID 14702039, PMID 17974005